output_orthofinder_from_ec042 (PaulineGHG/aucomana): pyridine nucleotide cycling (plants)
Organism: an organism or community that the file does not name
6 reactions and 9 genes.

1. NADH pyrophosphatase (NADPYROPHOSPHAT-RXN)
   NAD+ + H2O → AMP + β-nicotinamide D-ribonucleotide + 2 H+  (cytosol)
   Genes: ECIAI1_4211

2. protein UshA precursor [includes: UDP-sugar hydrolase; 5'-nucleotidase] (RXN-5841)
   β-nicotinamide D-ribonucleotide + H2O → 1-(β-D ribofuranosyl)nicotinamide + phosphate  (cytosol)
   Genes: (ECIAI1_2845) or (ECIAI1_4596) or (ECIAI1_2365) or (ECIAI1_0483)

3. pyrazinamidase/nicotinamidase (NICOTINAMID-RXN)
   nicotinamide + H2O → ammonium + nicotinate  (cytosol)
   Genes: ECIAI1_1831

4. nicotinate phosphoribosyltransferase (NICOTINATEPRIBOSYLTRANS-RXN)
   nicotinate + ATP + 5-phospho-α-D-ribose 1-diphosphate + H2O → diphosphate + ADP + phosphate + β-nicotinate D-ribonucleotide  (cytosol)
   Genes: ECIAI1_0972

5. nicotinate-nucleotide adenylyltransferase (NICONUCADENYLYLTRAN-RXN)
   β-nicotinate D-ribonucleotide + ATP + H+ → nicotinate adenine dinucleotide + diphosphate  (cytosol)
   Genes: ECIAI1_0623

6. NH3-dependent NAD(+) synthetase (NAD-SYNTH-GLN-RXN)
   ATP + L-glutamine + nicotinate adenine dinucleotide + H2O → H+ + L-glutamate + AMP + diphosphate + NAD+  (cytosol)
   Genes: ECIAI1_1801

Genes: ECIAI1_1801, ECIAI1_4211, ECIAI1_0623, ECIAI1_1831, ECIAI1_0972, ECIAI1_2845, ECIAI1_4596, ECIAI1_2365, ECIAI1_0483